AGORA2 Staphylococcus epidermidis ATCC 12228: Tryptophan metabolism
Organism: Staphylococcus epidermidis ATCC 12228
10 reactions and 14 genes.

reaction | equation | compartment | EC | gene rule | PMID
Acetyl Coenzyme A C-Acetyltransferase | 2 Acetyl-CoA ⇌ Acetoacetyl-CoA + CoA | cytosol | 2.3.1.9 | (g.165.peg.1935 or g.165.peg.1891) or (g.165.peg.1935 or g.165.peg.1891) | -
anthranilate synthase | chorismate + L-glutamine → anthranilate + L-glutamate + H+ + Pyruvate | cytosol | 4.1.3.27 | 176280.1.1024_1.peg or 176280.1.1025_2.peg | -
anthranilate phosphoribosyltransferase | anthranilate + 5-Phospho-alpha-D-ribose 1-diphosphate → Diphosphate + N-(5-Phospho-D-ribosyl)anthranilate | cytosol | 2.4.2.18 | 176280.1.1026_5.peg | -
phosphoribosylanthranilate isomerase | N-(5-Phospho-D-ribosyl)anthranilate ⇌ 1-(2-Carboxyphenylamino)-1-deoxy-D-ribulose 5-phosphate | cytosol | 5.3.1.24 | 176280.1.1028_6.peg | -
indole-3-glycerol-phosphate synthase | 1-(2-Carboxyphenylamino)-1-deoxy-D-ribulose 5-phosphate + H+ → C-(3-Indolyl)-glycerol 3-phosphate + CO2 + H2O | cytosol | 4.1.1.48 | 176280.1.1027_9.peg | -
tryptophan synthase (indoleglycerol phosphate) | C-(3-Indolyl)-glycerol 3-phosphate + L-serine → Glyceraldehyde 3-phosphate + H2O + L-tryptophan | cytosol | 4.2.1.20 | 176280.1.1029_11.peg or 176280.1.1030_10.peg | -
tryptophan transaminase | 2-Oxoglutarate + L-tryptophan ⇌ L-glutamate + Indolepyruvate | cytosol | 2.6.1.27 | 176280.10.peg.476 | -
tryptophan synthase (indoleglycerol phosphate) | C-(3-Indolyl)-glycerol 3-phosphate → Glyceraldehyde 3-phosphate + Indole | cytosol | 4.1.2.8, 4.2.1.20 | 176280.1.peg.1053 or 176280.1.peg.1054 | -
tryptophan synthase (indole) | Indole + L-serine → H2O + L-tryptophan | cytosol | 4.2.1.122, 4.2.1.20 | 176280.1.peg.1053 or 176280.1.peg.1054 | -
anthranilate synthase 2 | chorismate + Ammonium → anthranilate + H2O + H+ + Pyruvate | cytosol | 4.1.3.27 | 176280.1.peg.1048 or 176280.1.peg.1049 | -